SRR22360819_bin.4 (ParkinsonLab/Chicken_microbiome): gondoate biosynthesis (anaerobic)
Organism: an organism or community that the file does not name
32 reactions and 2 genes.

reaction | equation | compartment | EC | gene rule | PMID
rxn05322_c0: Butyryl-[acyl-carrier protein]:malonyl-CoA C-acyltransferase(decarboxylating, oxoacyl- and enoyl-reducing) | H+ + NADH + But-2-enoyl-[acyl-carrier protein] → NAD + Butyryl-ACP | cytosol | 1.3.1.9 | k141_151766_993_100 | -
rxn05346_c0: butyryl-[acyl-carrier protein]:malonyl-[acyl-carrier-protein] C-acyltransferase (decarboxylating) | H+ + Butyryl-ACP + Malonyl-acyl-carrierprotein- → CO2 + ACP + 3-Oxohexanoyl-[acp] | cytosol | 2.3.1.179, 2.3.1.41 | k141_155425_738_1967 | -
rxn05323_c0: Tetradecanoyl-[acyl-carrier protein]:malonyl-CoA C-acyltransferase(decarboxylating, oxoacyl- and enoyl-reducing) | H+ + NADH + (2E)-Tetradecenoyl-[acp] → NAD + Myristoyl-ACP | cytosol | 1.3.1.9 | k141_151766_993_100 | -
rxn05344_c0: Tetradecanoyl-[acyl-carrier protein]:malonyl-[acyl-carrier-protein] C-acyltransferase (decarboxylating) | H+ + Myristoyl-ACP + Malonyl-acyl-carrierprotein- → CO2 + ACP + 3-oxohexadecanoyl-acp | cytosol | 2.3.1.179, 2.3.1.41 | k141_155425_738_1967 | -
rxn05324_c0: Dodecanoyl-[acyl-carrier protein]:malonyl-CoA C-acyltransferase(decarboxylating, oxoacyl- and enoyl-reducing) | H+ + NADH + (2E)-Dodecenoyl-[acp] → NAD + Dodecanoyl-ACP | cytosol | 1.3.1.9 | k141_151766_993_100 | -
rxn05345_c0: dodecanoyl-[acyl-carrier-protein]:malonyl-[acyl-carrier-protein] C-acyltransferase (decarboxylating) | H+ + Dodecanoyl-ACP + Malonyl-acyl-carrierprotein- → CO2 + ACP + 3-oxotetradecanoyl-acp | cytosol | 2.3.1.179, 2.3.1.41 | k141_155425_738_1967 | -
rxn05325_c0: Octanoyl-[acyl-carrier protein]:malonyl-CoA C-acyltransferase(decarboxylating, oxoacyl- and enoyl-reducing) | H+ + NADH + (2E)-Octenoyl-[acp] → NAD + Octanoyl-ACP | cytosol | 1.3.1.9 | k141_151766_993_100 | -
rxn05343_c0: Octanoyl-[acyl-carrier protein]:malonyl-[acyl-carrier-protein] C-acyltransferase (decarboxylating) | H+ + Octanoyl-ACP + Malonyl-acyl-carrierprotein- → CO2 + 3-oxodecanoyl-acp + ACP | cytosol | 2.3.1.179, 2.3.1.41 | k141_155425_738_1967 | -
rxn05326_c0: Hexanoyl-[acyl-carrier protein]:malonyl-CoA C-acyltransferase(decarboxylating, oxoacyl- and enoyl-reducing) | H+ + NADH + (2E)-Hexenoyl-[acp] → NAD + Hexanoyl-ACP | cytosol | 1.3.1.9 | k141_151766_993_100 | -
rxn05350_c0: hexanoyl-[acyl-carrier protein]:malonyl-[acyl-carrier-protein] C-acyltransferase (decarboxylating) | H+ + Hexanoyl-ACP + Malonyl-acyl-carrierprotein- → CO2 + ACP + 3-oxooctanoyl-acp | cytosol | 2.3.1.179, 2.3.1.41 | k141_155425_738_1967 | -
rxn05327_c0: Decanoyl-[acyl-carrier protein]:malonyl-CoA C-acyltransferase(decarboxylating, oxoacyl- and enoyl-reducing) | H+ + NADH + (2E)-Decenoyl-[acp] → NAD + Decanoyl-ACP | cytosol | 1.3.1.9 | k141_151766_993_100 | -
rxn05348_c0: Decanoyl-[acyl-carrier protein]:malonyl-[acyl-carrier-protein] C-acyltransferase (decarboxylating) | H+ + Decanoyl-ACP + Malonyl-acyl-carrierprotein- → CO2 + ACP + 3-oxododecanoyl-acp | cytosol | 2.3.1.179, 2.3.1.41 | k141_155425_738_1967 | -
rxn05328_c0: Hexadecanoyl-[acyl-carrier protein]:malonyl-CoA C-acyltransferase(decarboxylating, oxoacyl- and enoyl-reducing) | H+ + NADH + (2E)-Hexadecenoyl-[acp] → NAD + hexadecanoyl-acp | cytosol | 1.3.1.9 | k141_151766_993_100 | -
rxn05994_c0: acyl-[acyl-carrier-protein]:NAD+ oxidoreductase | H+ + NADH + trans-2,3-Dehydroacyl-[acyl-carrier protein] → NAD + Acyl-[acyl-carrier protein] | cytosol | 1.3.1.9 | k141_151766_993_100 | -
rxn07579_c0: rxn07579 | H+ + NADH + (2E)-Octadecenoyl-[acp] → NAD + Stearoyl-[acyl-carrier protein] | cytosol | 1.3.1.9 | k141_151766_993_100 | -
rxn07997_c0: 3-oxoacyl-[acyl-carrier-protein] synthase (n-C12:1) | H+ + Malonyl-acyl-carrierprotein- + cis-dec-3-enoyl-[acyl-carrier protein] → CO2 + ACP + 3-oxo-cis-dodec-5-enoyl-[acyl-carrier protein] | cytosol | 2.3.1.179, 2.3.1.41 | k141_155425_738_1967 | -
rxn08386_c0: enoyl-[acyl-carrier-protein] reductase (NADH) (n-C12:1) | H+ + NADH + trans-3-cis-5-dodecenoyl-[acyl-carrier protein] ⇌ NAD + cis-dodec-5-enoyl-[acyl-carrier protein] | cytosol | 1.3.1.9 | k141_151766_993_100 | -
rxn07998_c0: 3-oxoacyl-[acyl-carrier-protein] synthase (n-C14:1) | H+ + Malonyl-acyl-carrierprotein- + cis-dodec-5-enoyl-[acyl-carrier protein] → CO2 + ACP + 3-oxo-cis-myristol-7-eoyl-[acyl-carrier protein] | cytosol | 2.3.1.179, 2.3.1.41 | k141_155425_738_1967 | -
rxn08390_c0: enoyl-[acyl-carrier-protein] reductase (NADH) (n-C14:1) | H+ + NADH + trans-3-cis-7-myristoleoyl-[acyl-carrier protein] ⇌ NAD + Tetradecenoyl-ACP | cytosol | 1.3.1.9 | k141_151766_993_100 | -
rxn08000_c0: 3-oxoacyl-[acyl-carrier-protein] synthase (n-C16:1) | H+ + Malonyl-acyl-carrierprotein- + Tetradecenoyl-ACP → CO2 + ACP + 3-oxo-cis-palm-9-eoyl-[acyl-carrier protein] | cytosol | 2.3.1.179, 2.3.1.41 | k141_155425_738_1967 | -
rxn08392_c0: trans hexadecenoyl-[acp] reductase | H+ + NADH + (2E)-Hexadecenoyl-[acp] → NAD + Palmitoyl-ACP | cytosol | 1.3.1.9 | k141_151766_993_100 | -
rxn08001_c0: 3-oxoacyl-[acyl-carrier-protein] synthase (n-C18:0) | H+ + Malonyl-acyl-carrierprotein- + Palmitoyl-ACP → CO2 + ACP + 3-Oxooctadecanoyl-[acyl-carrier protein] | cytosol | 2.3.1.179, 2.3.1.41 | k141_155425_738_1967 | -
rxn08394_c0: enoyl-[acyl-carrier-protein] reductase (NADH) (n-C16:1) | H+ + NADH + trans-3-cis-9-palmitoleoyl-[acyl-carrier protein] ⇌ NAD + Hexadecenoyl-ACP | cytosol | 1.3.1.9 | k141_151766_993_100 | -
rxn08002_c0: 3-oxoacyl-[acyl-carrier-protein] synthase (n-C18:1) | H+ + Malonyl-acyl-carrierprotein- + Hexadecenoyl-ACP → CO2 + ACP + 3-oxo-cis-vacc-11-enoyl-[acyl-carrier protein] | cytosol | 2.3.1.179, 2.3.1.41 | k141_155425_738_1967 | -
rxn08398_c0: enoyl-[acyl-carrier-protein] reductase (NADH) (n-C18:1) | H+ + NADH + trans-3-cis-11-vacceoyl-[acyl-carrier protein] ⇌ NAD + Octadecenoyl-ACP | cytosol | 1.3.1.9 | k141_151766_993_100 | -
rxn13667_c0: b-ketoacyl synthetase (Iso-C14:0) | 12 H+ + 8 NADPH + 4 Malonyl-acyl-carrierprotein- + Iso-C6:0 ACP → 4 H2O + 4 CO2 + 8 NADP + 4 ACP + Iso-C14:0 ACP | cytosol | 2.3.1.179, 2.3.1.41 | k141_155425_738_1967 | -
rxn13668_c0: b-ketoacyl synthetase (Iso-C15:0) | 12 H+ + 8 NADPH + 4 Malonyl-acyl-carrierprotein- + Iso-C7:0 ACP → 4 H2O + 4 CO2 + 8 NADP + 4 ACP + iso-C15:0 ACP | cytosol | 2.3.1.179, 2.3.1.41 | k141_155425_738_1967 | -
rxn13669_c0: b-ketoacyl synthetase (C15:0) | 15 H+ + 10 NADPH + 5 Malonyl-acyl-carrierprotein- + Fatty Acid (n-C5:0 ACP) → 5 H2O + 5 CO2 + 10 NADP + 5 ACP + pentadecanoyl-ACP (n-C15:0ACP) | cytosol | 2.3.1.179, 2.3.1.41 | k141_155425_738_1967 | -
rxn13671_c0: b-ketoacyl synthetase (Iso-C16:0) | 15 H+ + 10 NADPH + 5 Malonyl-acyl-carrierprotein- + Iso-C6:0 ACP → 5 H2O + 5 CO2 + 10 NADP + 5 ACP + Iso-C16:0 ACP | cytosol | 2.3.1.179, 2.3.1.41 | k141_155425_738_1967 | -
rxn13673_c0: b-ketoacyl synthetase (C17:0) | 18 H+ + 12 NADPH + 6 Malonyl-acyl-carrierprotein- + Fatty Acid (n-C5:0 ACP) → 6 H2O + 6 CO2 + 12 NADP + 6 ACP + heptadecanoyl-ACP (n-C17:0ACP) | cytosol | 2.3.1.179, 2.3.1.41 | k141_155425_738_1967 | -
rxn27984_c0: MALONYL-ACPDECARBOX-RXN | H+ + Malonyl-acyl-carrierprotein- → CO2 + Acetyl-ACP | cytosol | 2.3.1.179, 2.3.1.41 | k141_155425_738_1967 | -
rxn05347_c0: Acyl-[acyl-carrier-protein]:malonyl-[acyl-carrier-protein] C-acyltransferase (decarboxylating) | H+ + Malonyl-acyl-carrierprotein- + Acetyl-ACP → CO2 + ACP + Acetoacetyl-ACP | cytosol | 2.3.1.179, 2.3.1.41 | k141_155425_738_1967 | -

Genes: k141_151766_993_100, k141_155425_738_1967